Cardiolipin Biosynthesis CL(14:0/14:1(9Z)/18:0/20:1(11Z)) (SMP0096358, PW097381)

Organism: Drosophila melanogaster
Category: Metabolic

Summary
Cardiolipin (CL) is an important component of the inner mitochondrial membrane where it constitutes about 20% of the total lipid composition. It is essential for the optimal function of numerous enzymes that are involved in mitochondrial energy metabolism (Wikipedia). Cardiolipin biosynthesis occurs mainly in the mitochondria, but there also exists an alternative synthesis route for CDP-diacylglycerol that takes place in the endoplasmic reticulum. This second route may supplement this pathway. All membrane-localized enzymes are coloured dark green in the image. First, dihydroxyacetone phosphate (or glycerone phosphate) from glycolysis is used by the cytosolic enzyme glycerol-3-phosphate dehydrogenase [NAD(+)] to synthesize sn-glycerol 3-phosphate. Second, the mitochondrial outer membrane enzyme glycerol-3-phosphate acyltransferase esterifies an acyl-group to the sn-1 position of sn-glycerol 3-phosphate to form 1-acyl-sn-glycerol 3-phosphate (lysophosphatidic acid or LPA). Third, the enzyme 1-acyl-sn-glycerol-3-phosphate acyltransferase converts LPA into phosphatidic acid (PA or 1,2-diacyl-sn-glycerol 3-phosphate) by esterifying an acyl-group to the sn-2 position of the glycerol backbone. PA is then transferred to the inner mitochondrial membrane to continue cardiolipin synthesis. Fourth, magnesium-dependent phosphatidate cytidylyltransferase catalyzes the conversion of PA into CDP-diacylglycerol. Fifth, CDP-diacylglycerol--glycerol-3-phosphate 3-phosphatidyltransferase synthesizes phosphatidylglycerophosphate (PGP). Sixth, phosphatidylglycerophosphatase and protein-tyrosine phosphatase dephosphorylates PGP to form phosphatidylglycerol (PG). Last, cardiolipin synthase catalyzes the synthesis of cardiolipin by transferring a phosphatidyl group from a second CDP-diacylglycerol to PG. It requires a divalent metal cation cofactor.

Reactions and transport
1. NADH + Dihydroxyacetone phosphate + Hydrogen Ion => NAD + Glycerol 3-phosphate; enzyme: Glycerol-3-phosphate dehydrogenase [NAD(+)], cytoplasmic (Gpdh)
2. Tetradecanoyl-CoA + Glycerol 3-phosphate => Coenzyme A + LPA(14:0/0:0); enzyme: BcDNA.GH07066 (mino)
3. LPA(14:0/0:0) + Myristoleoyl-CoA => Coenzyme A + PA(14:0/14:1(9Z)); enzyme: 1-acyl-sn-glycerol-3-phosphate acyltransferase (Agpat1)
4. Transport: PA(14:0/14:1(9Z)) [Mitochondrial Outer Membrane] => PA(14:0/14:1(9Z)) [Mitochondrial Inner Membrane]
5. PA(14:0/14:1(9Z)) + Cytidine triphosphate => CDP-DG(14:0/14:1(9Z)) + Pyrophosphate; enzyme: Phosphatidate cytidylyltransferase (CdsA-RA); EC 2.7.7.41
6. CDP-DG(14:0/14:1(9Z)) + Glycerol 3-phosphate => Cytidine monophosphate + PGP(14:0/14:1(9Z)); enzyme: CDP-diacylglycerol--glycerol-3-phosphate 3-phosphatidyltransferase (PL D); EC 2.7.8.5
7. Water + PGP(14:0/14:1(9Z)) => PG(14:0/14:1(9Z)) + Phosphate; enzyme: Phosphatidylglycerophosphatase and protein-tyrosine phosphatase 1 (PTPMT1)
8. PG(14:0/14:1(9Z)) + CDP-DG(18:0/20:1(11Z)) => CL(14:0/14:1(9Z)/18:0/20:1(11Z)) + Cytidine monophosphate; enzyme: Probable cardiolipin synthase (CMP-forming) (CLS)

Linked pathways
Glycolysis via Dihydroxyacetone phosphate

Proteins
Phosphatidate cytidylyltransferase (CdsA-RA, B6IDT4); BcDNA.GH07066 (mino, Q9Y137); 1-acyl-sn-glycerol-3-phosphate acyltransferase (Agpat1, Q9VYJ4); Glycerol-3-phosphate dehydrogenase [NAD(+)], cytoplasmic (Gpdh, Q9VML0); CDP-diacylglycerol--glycerol-3-phosphate 3-phosphatidyltransferase (PL D, Q9VE36); Phosphatidylglycerophosphatase and protein-tyrosine phosphatase 1 (PTPMT1, Q9VCI6); Probable cardiolipin synthase (CMP-forming) (CLS, Q9VBN4)

Metabolites
CDP-DG(14:0/14:1(9Z)); CDP-DG(18:0/20:1(11Z)); CL(14:0/14:1(9Z)/18:0/20:1(11Z)); Coenzyme A; Cytidine monophosphate; Cytidine triphosphate; Dihydroxyacetone phosphate; Glycerol 3-phosphate; Hydrogen Ion; LPA(14:0/0:0); Myristoleoyl-CoA; NAD; NADH; PA(14:0/14:1(9Z)); PG(14:0/14:1(9Z)); PGP(14:0/14:1(9Z)); Phosphate; Pyrophosphate; Tetradecanoyl-CoA; Water